Pterin biosynthesis in Bdellovibrio bacteriovorus HD100
Subsystem of Bdellovibrio_bacteriovorus_HD100_SEED_model (yw595/SEED), a genome-scale metabolic model of Bdellovibrio bacteriovorus HD100. It holds 3 reactions and 2 genes.

1. 4a-hydroxytetrahydrobiopterin hydro-lyase (rxn03236), EC 4.2.1.96
   4a-Hydroxytetrahydrobiopterin <-> H2O + Dihydrobiopterin  (cytosol)
   Genes: peg.810

2. NADPH:6,7-dihydropteridine oxidoreductase (rxn01314), EC 1.5.1.34
   NADPH + H+ + Dihydrobiopterin <-> NADP + Tetrahydrobiopterin  (cytosol)
   Genes: peg.1053

3. NADH:6,7-dihydropteridine oxidoreductase (rxn01313), EC 1.5.1.34
   NADH + H+ + Dihydrobiopterin <-> NAD + Tetrahydrobiopterin  (cytosol)
   Genes: peg.1053

Genes: peg.1053, peg.810